One subsystem of Path2Models BMID000000142454, a genome-scale metabolic model of Escherichia coli O44:H18 (strain 042 / EAEC): 23 reactions and 51 genes.
The model assigns no subsystems; reactions are grouped by the KEGG pathway of their KEGG reaction, so a group may be only a fragment of its pathway. Arrows are two-way because the pipeline did not curate directions.

- H(+) + phosphate + L-selenocysteinyl-tRNA(Sec) ⇌ selenophosphate + L-seryl-tRNA(Sec) in the intracellular. selenophosphate:L-seryl-tRNASec selenium transferase (EC 2.9.1.1), encoded by EC042_3902 or MetaCyc_GCV7_3944_MONOMER.
- H(+) + ATP + L-serine + tRNA(Sec) ⇌ diphosphate(3-) + AMP + L-seryl-tRNA(Sec) in the intracellular. L-serine:tRNASec ligase (AMP-forming) (EC 6.1.1.11), encoded by EC042_0985 or MetaCyc_GCV7_995_MONOMER.
- ATP + L-glutamate + tRNA(Glu) ⇌ diphosphate(3-) + AMP + L-glutamyl-tRNA(Glu) in the intracellular. L-glutamate:tRNA(Glu) ligase (AMP-forming) (EC 6.1.1.17, 6.1.1.24), encoded by EC042_2616 or MetaCyc_GCV7_2643_MONOMER.
- H(+) + diphosphate(3-) + AMP + L-isoleucyl-tRNA(Ile) ⇌ L-isoleucine zwitterion + ATP + tRNA(Ile) in the intracellular. L-Isoleucine:tRNA(Ile) ligase (AMP-forming) (EC 6.1.1.5), encoded by EC042_0028 or MetaCyc_GCV7_28_MONOMER.
- H(+) + diphosphate(3-) + AMP + Asn-tRNA(Asn) ⇌ L-asparagine zwitterion + ATP + tRNA(Asn) in the intracellular. L-Asparagine:tRNA(Asn) ligase (AMP-forming) (EC 6.1.1.22), encoded by EC042_1021 or MetaCyc_GCV7_1030_MONOMER.
- H(+) + diphosphate(3-) + AMP + L-histidyl-tRNA(His) ⇌ L-histidine zwitterion + ATP + tRNA(His) in the intracellular. L-Histidine:tRNA(His) ligase (AMP-forming) (EC 6.1.1.21), encoded by EC042_2718 or MetaCyc_GCV7_2750_MONOMER.
- H(+) + diphosphate(3-) + AMP + L-phenylalanyl-tRNA(Phe) ⇌ ATP + tRNA(Phe) + L-phenylalanine in the intracellular. L-Phenylalanine:tRNA(Ala) ligase (AMP-forming) (EC 6.1.1.20), encoded by EC042_1880 or EC042_1881 or MetaCyc_GCV7_1893_MONOMER or MetaCyc_GCV7_1894_MONOMER.
- 2 H(+) + diphosphate(3-) + AMP + Arg-tRNA(Arg) ⇌ ATP + L-argininium(1+) + tRNA(Arg) in the intracellular. L-Arginine:tRNA(Arg) ligase (AMP-forming) (EC 6.1.1.19), encoded by EC042_2043 or MetaCyc_GCV7_2056_MONOMER.
- H(+) + diphosphate(3-) + AMP + Gln-tRNA(Gln) ⇌ ATP + L-glutamine zwitterion + tRNA(Gln) in the intracellular. L-Glutamine:tRNA(Gln) ligase (AMP-forming) (EC 6.1.1.18), encoded by EC042_0708 or MetaCyc_GCV7_710_MONOMER.
- H(+) + ATP + L-cysteine zwitterion + tRNA(Cys) ⇌ diphosphate(3-) + AMP + L-cysteinyl-tRNA(Cys) in the intracellular. L-Cysteine:tRNA(Cys) ligase (AMP-forming) (EC 6.1.1.16), encoded by EC042_0569 or MetaCyc_GCV7_569_MONOMER.
- H(+) + diphosphate(3-) + AMP + glycyl-tRNA(Gly) ⇌ glycine + ATP + tRNA(Gly) in the intracellular. glycine:tRNA(Gly) ligase (AMP-forming) (EC 6.1.1.14), encoded by EC042_3864 or EC042_3865 or MetaCyc_GCV7_3907_MONOMER or MetaCyc_GCV7_3908_MONOMER.
- ATP + L-aspartate(1-) + tRNA(Asp) ⇌ diphosphate(3-) + AMP + L-aspartyl-tRNA(Asn) in the intracellular. L-Aspartate:tRNA(Asp) ligase (AMP-forming) (EC 6.1.1.12, 6.1.1.23), encoded by EC042_2033 or MetaCyc_GCV7_2046_MONOMER.
- H(+) + diphosphate(3-) + AMP + L-seryl-tRNA(Ser) ⇌ ATP + L-serine + tRNA(Ser) in the intracellular. L-Serine:tRNA(Ser) ligase (AMP-forming) (EC 6.1.1.11), encoded by EC042_0985 or MetaCyc_GCV7_995_MONOMER.
- H(+) + diphosphate(3-) + AMP + Met-tRNA(Met) ⇌ ATP + L-methionine zwitterion + tRNA(Met) in the intracellular. L-Methionine:tRNAMet ligase (AMP-forming) (EC 6.1.1.10), encoded by EC042_2346 or MetaCyc_GCV7_2376_MONOMER.
- H(+) + diphosphate(3-) + AMP + L-valyl-tRNA(Val) ⇌ L-valine zwitterion + ATP + tRNA(Val) in the intracellular. L-Valine:tRNAVal ligase (AMP-forming) (EC 6.1.1.9), encoded by EC042_4733 or MetaCyc_GCV7_4789_MONOMER.
- H(+) + diphosphate(3-) + AMP + Ala-tRNA(Ala) ⇌ ATP + L-alanine zwitterion + tRNA(Ala) in the intracellular. L-Alanine:tRNA(Ala) ligase (AMP-forming) (EC 6.1.1.7), encoded by EC042_2890 or MetaCyc_GCV7_2930_MONOMER.
- H(+) + ATP + L-lysinium(1+) + MNXM95609 ⇌ diphosphate(3-) + AMP + L-lysyl-tRNA(Lys) in the intracellular. L-Lysine:tRNALys ligase (AMP-forming) (EC 6.1.1.6), encoded by EC042_3101 or EC042_4495 or EC042_4631 or MetaCyc_GCV7_3139_MONOMER or MetaCyc_GCV7_4561_MONOMER or MetaCyc_GCV7_4696_MONOMER.
- H(+) + diphosphate(3-) + AMP + Leu-tRNA(Leu) ⇌ L-leucine zwitterion + ATP + tRNA(Leu) in the intracellular. L-Leucine:tRNA(Leu) ligase (AMP-forming) (EC 6.1.1.4), encoded by EC042_0677 or MetaCyc_GCV7_676_MONOMER.
- H(+) + diphosphate(3-) + AMP + L-threonyl-tRNA(Thr) ⇌ L-threonine zwitterion + ATP + tRNA(Thr) in the intracellular. L-Threonine:tRNA(Thr) ligase (AMP-forming) (EC 6.1.1.3), encoded by EC042_1885 or MetaCyc_GCV7_1898_MONOMER.
- H(+) + diphosphate(3-) + AMP + L-tryptophyl-tRNA(Trp) ⇌ ATP + tRNA(Trp) + L-tryptophan zwitterion in the intracellular. L-Tryptophan -tRNA(Trp) ligase (AMP-forming) (EC 6.1.1.2), encoded by EC042_3645 or MetaCyc_GCV7_3689_MONOMER.
- H(+) + diphosphate(3-) + AMP + L-tyrosyl-tRNA(Tyr) ⇌ ATP + L-tyrosine zwitterion + tRNA(Tyr) in the intracellular. L-Tyrosine:tRNA(Tyr) ligase (AMP-forming) (EC 6.1.1.1), encoded by EC042_1806 or MetaCyc_GCV7_1819_MONOMER.
- H(+) + diphosphate(3-) + AMP + L-prolyl-tRNA(Pro) ⇌ L-proline + ATP + tRNA(Pro) in the intracellular. L-proline:tRNA(Pro) ligase (AMP-forming) (EC 6.1.1.15), encoded by EC042_0193 or MetaCyc_GCV7_191_MONOMER.
- (6S)-5,6,7,8-tetrahydrofolate + N-formylmethionyl-tRNA(fMet) ⇌ 10-formyltetrahydrofolate(2-) + Met-tRNA(Met) in the intracellular. 10-Formyltetrahydrofolate:L-methionyl-tRNA N-formyltransferase (EC 2.1.2.9), encoded by EC042_3564.

Genes: EC042_3902, MetaCyc_GCV7_3944_MONOMER, EC042_3564, EC042_2616, MetaCyc_GCV7_2643_MONOMER, EC042_0028, MetaCyc_GCV7_28_MONOMER, EC042_1021, MetaCyc_GCV7_1030_MONOMER, EC042_2718, MetaCyc_GCV7_2750_MONOMER, EC042_1880, EC042_1881, MetaCyc_GCV7_1893_MONOMER, MetaCyc_GCV7_1894_MONOMER, EC042_2043, MetaCyc_GCV7_2056_MONOMER, EC042_0708, MetaCyc_GCV7_710_MONOMER, EC042_0569, MetaCyc_GCV7_569_MONOMER, EC042_3864, EC042_3865, MetaCyc_GCV7_3907_MONOMER, MetaCyc_GCV7_3908_MONOMER, EC042_2033, MetaCyc_GCV7_2046_MONOMER, EC042_0985, MetaCyc_GCV7_995_MONOMER, EC042_2346, MetaCyc_GCV7_2376_MONOMER, EC042_4733, MetaCyc_GCV7_4789_MONOMER, EC042_2890, MetaCyc_GCV7_2930_MONOMER, EC042_3101, EC042_4495, EC042_4631, MetaCyc_GCV7_3139_MONOMER, MetaCyc_GCV7_4561_MONOMER, MetaCyc_GCV7_4696_MONOMER, EC042_0677, MetaCyc_GCV7_676_MONOMER, EC042_1885, MetaCyc_GCV7_1898_MONOMER, EC042_3645, MetaCyc_GCV7_3689_MONOMER, EC042_1806, MetaCyc_GCV7_1819_MONOMER, EC042_0193, MetaCyc_GCV7_191_MONOMER

Subsystem: Aminoacyl-tRNA biosynthesis